One subsystem of GCF_964063445.1_Pediococcus_parvulus_IOEB-8801_protein_gapfilled_noO2_appliedMedium (Shinzen31/content), a genome-scale metabolic model of an organism or community that the file does not name: 8 reactions and 11 genes.
The model file names no subsystems; reactions are grouped by the subsystem or pathway that their identifiers have in BiGG, VMH, KEGG or MetaCyc, so a group may be only a fragment of its pathway.

1. ATP:(R)-glycerate 3-phosphotransferase, EC 2.7.1.31
   Glycerate + ATP -> 3-Phosphoglycerate + ADP + H+  (cytosol)
   Genes: WP_367370961.1

2. 3-Phospho-D-glycerate:NAD+ 2-oxidoreductase, EC 1.1.1.95
   NAD + 3-Phosphoglycerate <-> 3-Phosphonooxypyruvate + NADH + H+  (cytosol)
   Genes: WP_367371036.1

3. ATP:L-aspartate 4-phosphotransferase, EC 2.7.2.4
   ATP + L-Aspartate <-> 4-Phospho-L-aspartate + ADP  (cytosol)
   Genes: WP_367371139.1 or WP_068806257.1

4. L-Aspartate-4-semialdehyde:NADP+ oxidoreductase (phosphorylating), EC 1.2.1.11
   NADPH + H+ + 4-Phospho-L-aspartate -> NADP + Phosphate + L-Aspartate4-semialdehyde  (cytosol)
   Genes: WP_367366022.1

5. L-Homoserine:NAD+ oxidoreductase, EC 1.1.1.3
   NAD + L-Homoserine <-> NADH + H+ + L-Aspartate4-semialdehyde  (cytosol)
   Genes: WP_367370852.1

6. L-Homoserine:NADP+ oxidoreductase, EC 1.1.1.3
   NADP + L-Homoserine <-> NADPH + H+ + L-Aspartate4-semialdehyde  (cytosol)
   Genes: WP_367370852.1

7. choline dehydrogenase, EC 1.1.1.1
   NAD + Choline <-> Betaine aldehyde + NADH + H+  (cytosol)
   Genes: WP_260274887.1 or WP_057784697.1 or WP_068806809.1 or WP_367365770.1

8. D-serine ammonia-lyase, EC 4.3.1.18
   D-Serine -> NH3 + Pyruvate  (cytosol)
   Genes: WP_068807559.1

Subsystem: Glycine, serine and threonine metabolism